One subsystem of AGORA2 Enterococcus faecium E1861, a genome-scale metabolic model of Enterococcus faecium E1861, version 2.01: 29 reactions and 40 genes.

1. 6-phospho-beta-glucosidase, EC 3.2.1.86
   H2O + Salicin 6-phosphate -> 2-(Hydroxymethyl)phenol + D-Glucose 6-phosphate  (cytosol)
   Genes: OK5_RS15785 or OK5_RS11895 or OK5_RS10760 or OK5_RS10765

2. alpha-D-Glucose 6-phosphate ketol-isomerase, EC 5.3.1.9
   D-Glucose 6-phosphate <-> beta-D-glucose 6-phosphate  (cytosol)
   Genes: OK5_RS09880

3. beta-D-Glucose 6-phosphate ketol-isomerase, EC 5.3.1.9
   beta-D-glucose 6-phosphate <-> D-Fructose 6-phosphate  (cytosol)
   Genes: OK5_RS09880

4. Phosphofructokinase, EC 2.7.1.11
   ATP + D-Fructose 6-phosphate -> ADP + D-Fructose 1,6-bisphosphate + H+  (cytosol)
   Genes: 1138914.3.2331_22.peg

5. Fructose-Bisphosphate Aldolase, EC 4.1.2.13
   D-Fructose 1,6-bisphosphate <-> Dihydroxyacetone phosphate + Glyceraldehyde 3-phosphate  (cytosol)
   Genes: 1138914.3.1423_5.peg or 1138914.3.2108_5.peg

6. Triose-Phosphate Isomerase, EC 5.3.1.1
   Dihydroxyacetone phosphate <-> Glyceraldehyde 3-phosphate  (cytosol)
   Genes: 1138914.3.1021_45.peg

7. Glyceraldehyde-3-Phosphate Dehydrogenase, EC 1.2.1.12, 1.2.1.59
   Glyceraldehyde 3-phosphate + NAD+ + phosphate <-> 3-Phospho-D-glyceroyl phosphate + H+ + NADH  (cytosol)
   Genes: 1138914.3.1023_11.peg or 1138914.3.285_11.peg

8. Phosphoglycerate Kinase, EC 2.7.2.3
   3-Phospho-D-glycerate + ATP <-> 3-Phospho-D-glyceroyl phosphate + ADP  (cytosol)
   Genes: 1138914.3.1022_30.peg

9. Fructose-Bisphosphatase, EC 3.1.3.11
   D-Fructose 1,6-bisphosphate + H2O -> D-Fructose 6-phosphate + phosphate  (cytosol)
   Genes: 1138914.3.1050_9.peg

10. Glucose-6-Phosphate Isomerase, EC 5.3.1.9
   D-Glucose 6-phosphate <-> D-Fructose 6-phosphate  (cytosol)
   Genes: 1138914.3.759_27.peg

11. phosphoglucomutase, EC 5.4.2.2
   beta D-Glucose 1-phosphate <-> beta-D-glucose 6-phosphate  (cytosol)
   Genes: OK5_RS12855 or OK5_RS17810 or OK5_RS14515 or OK5_RS16255 or OK5_RS11815

12. Phosphoglucomutase, EC 5.4.2.2, 5.4.2.5, 5.4.2.8
   D-Glucose 1-phosphate <-> D-Glucose 6-phosphate  (cytosol)
   Genes: OK5_RS10750

13. Salicin 6 phosphate glucohydrolase, EC 3.2.1.86
   H2O + Salicin 6-phosphate -> 2-(Hydroxymethyl)phenol + beta-D-glucose 6-phosphate  (cytosol)
   Genes: OK5_RS11895 or OK5_RS10760 or OK5_RS15785 or OK5_RS10765

14. Arbutin 6-phosphate glucohydrolase, EC 3.2.1.86
   Arbutin 6-phosphate + H2O -> D-Glucose 6-phosphate + Hydroquinone  (cytosol)
   Genes: OK5_RS10765 or OK5_RS15785 or OK5_RS11895 or OK5_RS10760

15. Arbutin 6-phosphate glucohydrolase, EC 3.2.1.86
   Arbutin 6-phosphate + H2O -> beta-D-glucose 6-phosphate + Hydroquinone  (cytosol)
   Genes: OK5_RS10765 or OK5_RS15785 or OK5_RS10760 or OK5_RS11895

16. Acetyl Coenzyme A Synthetase, EC 6.2.1.1
   Acetate + ATP + CoA -> Acetyl-CoA + AMP + Diphosphate  (cytosol)

17. pyruvate dehydrogenase (dihydrolipoamide) reversible, EC 2.3.1.12
   S-Acetyldihydrolipoamide + CoA <-> Acetyl-CoA + dihydrolipoamide  (cytosol)
   Genes: OK5_RS07300

18. pyruvate dehydrogenase (dihydrolipoamide dehydrogenase), EC 1.8.1.4
   dihydrolipoamide + NAD+ -> H+ + lipoamide + NADH  (cytosol)
   Genes: OK5_RS07305 or OK5_RS12365

19. alcohol dehydrogenase (ethanol), EC 1.1.1.1, 1.1.1.71
   Ethanol + NAD+ <-> Acetaldehyde + H+ + NADH  (cytosol)
   Genes: OK5_RS13690

20. 6-phospho-beta-glucosidase, EC 3.2.1.86
   6-Phospho-beta-D-glucosyl-(1,4)-D-glucose + H2O -> D-Glucose 6-phosphate + D-glucose  (cytosol)
   Genes: OK5_RS10765 or OK5_RS11895 or OK5_RS10760 or OK5_RS15785

21. aldose 1-epimerase (glucose), reversible, EC 5.1.3.3
   beta D-glucose <-> D-glucose  (cytosol)
   Genes: OK5_RS12705 or OK5_RS12470 or OK5_RS17815 or OK5_RS12860

22. Hexokinase (D-Glucose:ATP), EC 2.7.1.1, 2.7.1.2
   ATP + D-glucose -> ADP + D-Glucose 6-phosphate + H+  (cytosol)
   Genes: OK5_RS09725

23. Enolase, EC 4.2.1.11
   D-Glycerate 2-phosphate <-> H2O + Phosphoenolpyruvate  (cytosol)
   Genes: 1138914.3.1020_3.peg

24. Pyruvate Kinase, EC 2.7.1.40
   ADP + H+ + Phosphoenolpyruvate -> ATP + Pyruvate  (cytosol)
   Genes: 1138914.3.2332_36.peg

25. L-Lactate Dehydrogenase, EC 1.1.1.27
   L-lactate + NAD+ <-> H+ + NADH + Pyruvate  (cytosol)
   Genes: OK5_RS08060 or OK5_RS18485

26. fructose-1-phosphate kinase, EC 2.7.1.56
   ATP + D-Fructose 1-phosphate -> ADP + D-Fructose 1,6-bisphosphate + H+  (cytosol)
   Genes: (OK5_RS09255 or OK5_RS10585 or OK5_RS06475) and (OK5_RS06475 or OK5_RS10585)

27. ATPD-glucose 6-phosphotransferase, EC 2.7.1.1
   ATP + beta D-glucose -> ADP + beta-D-glucose 6-phosphate + H+  (cytosol)
   Genes: OK5_RS09725

28. Phosphofructokinase, EC 2.7.1.11
   ATP + D-Tagatose 6-phosphate -> ADP + H+ + D-Tagatose 1,6-biphosphate  (cytosol)
   Genes: ((OK5_RS06475 or OK5_RS10585 or OK5_RS09255) and (OK5_RS06475 or OK5_RS10585)) or OK5_RS17440

29. Phosphoglycerate Mutase, EC 5.4.2.1, 5.4.2.11, 5.4.2.12
   D-Glycerate 2-phosphate <-> 3-Phospho-D-glycerate  (cytosol)
   Genes: 1138914.3.1136_33.peg or 1138914.3.1704_33.peg or 1138914.3.590_33.peg

Subsystem: Glycolysis/gluconeogenesis